AGORA2 Helicobacter pylori Hp H 10: Sulfur metabolism
Organism: Helicobacter pylori Hp H 10
5 reactions and 8 genes.
Reactions are grouped by the subsystem they have in other AGORA2 strains.

1. S-Alkyl-L-cysteine S-oxide alkyl-sulfenate-lyase (ACOASL)
   S-Alkyl-L-cysteine S-oxide <=> 2-aminoacrylic acid + Alkyl sulfenate  (cytoplasm)
   Genes: WP_001242861.1

2. thiol-containing-reductant:hydroperoxide oxidoreductase (H2O2OR)
   2 Aryl thiol + Hydroperoxide <=> H2O + alcohol + Oxidized thiol-containing reductant (R-S-S-R)  (cytoplasm)
   Genes: WP_000961643.1 or WP_000412959.1

3. 2-mercaptoethanesulfonate,acetoacetate:NADP+ oxidoreductase (MESAAOR)
   Acetoacetate + Coenzyme M + NADP+ <=> CO2 + NADPH + 2-(2-Oxopropylthio)ethanesulfonate  (cytoplasm)
   Genes: WP_000564384.1

4. Thioredoxin reductase (EC 1.8.1.9) (TRDRr)
   H+ + NADPH + Oxidized thioredoxin <=> NADP+ + Reduced thioredoxin  (cytoplasm)
   Genes: AYS21_RS04890
   MetaNetX MNXR84310

5. Thiosulfate thiol sulfurtransferase (TSULST)
   2 Reduced glutathione + thiosulfate(2-) <=> Oxidized glutathione + Hydrogen sulfide + Sulfite  (cytoplasm)
   Genes: AYS21_RS01470 or WP_001147570.1 or AYS21_RS03020
   MetaNetX MNXR84885